One subsystem of SRR9275225.asm1 (Gibbons-Lab/2021_microbiome_course_data), a genome-scale metabolic model of an organism or community that the file does not name: 6 reactions and 2 genes.
The model file names no subsystems; reactions are grouped by the subsystem or pathway that their identifiers have in BiGG, VMH, KEGG or MetaCyc, so a group may be only a fragment of its pathway.

1. Iron transport from ferric dicitrate via ABC system  periplasm
   ATP [cytosol] + Fe(III)dicitrate [periplasm] + H2O [cytosol] => ADP [cytosol] + Fe(III)dicitrate [cytosol] + H+ [cytosol] + Phosphate [cytosol]
   Genes: k141_24_47

2. Ferric dicitrate chelation
   2 Citrate + Iron (Fe3+) <=> Fe(III)dicitrate  (cytosol)
   Genes: none (spontaneous)

3. Ferrypioverdine  Pputida specific  Ton dependent transport
   Ferrypyoverdine P putida KT2440 specific [extracellular space] + H+ [periplasm] => Ferrypyoverdine P putida KT2440 specific [periplasm] + H+ [cytosol]

4. Ferrypyoverdine  dissociation reduction  Pputida specific
   2 Ferrypyoverdine P putida KT2440 specific + Reduced pyrroloquinoline-quinone <=> 2 Fe2+ + 2 H+ + Pyrroloquinoline-quinone + 2 Pyoverdine P putida specific  (periplasm)

5. Pyoverdine export system
   ATP [cytosol] + H2O [cytosol] + Pyoverdine P putida specific [periplasm] => ADP [cytosol] + H+ [cytosol] + Phosphate [cytosol] + Pyoverdine P putida specific [extracellular space]
   Genes: k141_61_20

6. Ferripyoverdine complex formation  P putida KT2440 specific
   Iron (Fe3+) + Pyoverdine P putida specific <=> Ferrypyoverdine P putida KT2440 specific  (extracellular space)
   Genes: none (spontaneous)

Subsystem: Iron uptake and metabolism